Heme synthesis in Staphylococcus aureus M1374
Subsystem of AGORA2 Staphylococcus aureus M1374, a genome-scale metabolic model of Staphylococcus aureus M1374, version 2.01. It holds 10 reactions and 10 genes.

- L-Glutamate 1-semialdehyde ⇌ 5-Amino-4-oxopentanoate in the cytosol. glutamate-1-semialdehyde aminotransferase (EC 5.4.3.8), encoded by WWO_RS12960 or WWO_RS11835.
- 2 5-Amino-4-oxopentanoate → 2 Water + proton + Porphobilinogen in the cytosol. Porphobilinogen Synthase (EC 4.2.1.24), encoded by WWO_RS11840.
- Water + 4 Porphobilinogen → Hydroxymethylbilane + 4 Ammonium in the cytosol. Hydroxymethylbilane Synthase (EC 2.5.1.61, 4.3.1.8), encoded by WWO_RS11850.
- Hydroxymethylbilane → Water + Uroporphyrinogen III in the cytosol. Uroporphyrinogen-Iii Synthase (EC 4.2.1.75), encoded by WWO_RS11845.
- 4 proton + Uroporphyrinogen III → 4 Carbon dioxide + Coproporphyrinogen III in the cytosol. Uroporphyrinogen Decarboxylase (Uroporphyrinogen Iii) (EC 4.1.1.37), encoded by WWO_RS12675.
- Coproporphyrinogen III + 2 proton + O2 → 2 Carbon dioxide + 2 Water + Protoporphyrinogen IX in the cytosol. Coproporphyrinogen Oxidase (O2 Required) (EC 1.3.3.3), encoded by WWO_RS11430.
- 3 O2 + 2 Protoporphyrinogen IX → 6 Water + 2 Protoporphyrin in the cytosol. protoporphyrin hydrolase (EC 1.3.3.4), encoded by WWO_RS12665.
- Fe2+ + Protoporphyrin → 2 proton + Protoheme in the cytosol. Ferrochelatase, Cytosol, encoded by WWO_RS12670.
- Farnesyl diphosphate + Water + Protoheme → Heme O + Diphosphate in the cytosol. Heme O synthase (EC 2.5.1.-), encoded by WWO_RS09125.
- UroporphyrinogenI + 4 proton → 4 Carbon dioxide + Coproporphyrinogen I in the cytosol. uroporphyrinogen decarboxylase (uroporphyrinogen I) (EC 4.1.1.37), encoded by WWO_RS12675.

Genes: WWO_RS11430, WWO_RS12670, WWO_RS12960, WWO_RS11835, WWO_RS09125, WWO_RS11850, WWO_RS11840, WWO_RS12665, WWO_RS11845, WWO_RS12675